Generated by homology with MetaCyc database (JunGeng/Microbiota-D3): glyoxylate cycle
Organism: Phocaeicola plebeius DSM 17135
3 reactions and 2 genes.

- acetyl-CoA + oxaloacetate + H2O -> citrate + CoA + H+ in the system. citrate synthase (EC 2.3.3.16, 2.3.3.1), encoded by BACPLE_RS09395. Rhea 16846; KEGG R00351.
- citrate <-> cis-aconitate + H2O in the system. citrate hydro-lyase;citrate dehydratase;citrate hydro-lyase (cis-aconitate-forming);aconitase;aconitate hydratase;Cytoplasmic aconitate hydratase, encoded by BACPLE_RS09385. Rhea 10231; KEGG R01325.
- cis-aconitate + H2O <-> D-threo-isocitrate in the system. D-threo-isocitrate hydro-lyase (cis-aconitate-forming);aconitate hydratase;aconitase, encoded by BACPLE_RS09385. Rhea 22147; KEGG R01900.

Genes: BACPLE_RS09395, BACPLE_RS09385